1973156.3 (emmamglass/bacterialvaginosis_interactions), a genome-scale metabolic model of Gardnerella sp. KA00735: subsystems with one or two reactions
The model file names no subsystems; reactions are grouped by the subsystem or pathway that their identifiers have in BiGG, VMH, KEGG or MetaCyc, so a group may be only a fragment of its pathway.
The model names genes by KEGG entries, such as gvg:HMPREF0421_20841. These are probably homologs, not this organism's own genes.

- NADH + Chloral hydrate + H+ <-> H2O + NAD + Trichloroethanol in the cytosol. Trichloroethanol:NAD+ oxidoreductase (EC 1.1.1.1), encoded by gvg:HMPREF0421_20841.
Subsystem: Metabolism of xenobiotics by cytochrome P450

- cis-3-Chloro-2-propene-1-ol + NAD <-> cis-3-Chloroallyl aldehyde + NADH + H+ in the cytosol. cis-3-Chloro-2-propene-1-ol:NAD+ oxidoreductase (EC 1.1.1.1), encoded by gvg:HMPREF0421_20841 or gvh:HMPREF9231_0240.
- Ethyne + H2O + ATP + H+ + Reducedferredoxin <-> Ethylene + ADP + Phosphate + Oxidizedferredoxin in the cytosol. Reduced Ferredoxin:Acetylene Oxidoreductase (Atp-Hydrolysing) (EC 1.18.6.1), encoded by ehl:EHLA_0587.
Subsystem: Chloroalkane and chloroalkene degradation

- (2-Naphthyl)methanol + NAD <-> 2-Naphthaldehyde + NADH + H+ in the cytosol. Alcohol:Nad+ Oxidoreductase (EC 1.1.1.1), encoded by gvg:HMPREF0421_20841 or gvh:HMPREF9231_0240.
- 1-Naphthalenemethanol + NAD <-> 1-Naphthaldehyde + NADH + H+ in the cytosol. 1-Hydroxymethylnaphthalene:Nad+ Oxidoreductase (EC 1.1.1.1), encoded by gvg:HMPREF0421_20841 or gvh:HMPREF9231_0240.
Subsystem: Naphthalene degradation

- 1-Alcohol + NAD <-> RCHO + NADH + H+ in the cytosol. primary_alcohol:NAD+ oxidoreductase (EC 1.1.1.1, 1.1.1.71), encoded by gvg:HMPREF0421_20841 or gvh:HMPREF9231_0240.
- 2 Acetyl-CoA <-> Acetoacetyl-CoA + CoA in the cytosol. Acetyl-Coa C-Acyltransferase, Putative / 3-Ketoacyl-Coa Thiolase, Putative (EC 2.3.1.9), encoded by gva:HMPREF0424_0362.
Subsystem: Fatty Acid Degradation

- Retinol + NAD <-> Retinal + NADH + H+ in the cytosol. Retinol Dehydrogenase (EC 1.1.1.1, 1.1.1.105), encoded by gvg:HMPREF0421_20841.
Subsystem: Retinol metabolism

- Alkanesulfonate + O2 + FMNH2 <-> FMN + Sulfite + H2O + RCHO in the cytosol. alkanesulfonate, reduced-FMN:oxygen oxidoreductase (EC 1.14.14.5), encoded by pam:PANA_1376.
Subsystem: Sulfur metabolism

- 3-Ketolactose + H2O <-> beta-D-Glucose + 3-Keto-beta-D-galactose in the cytosol. 3-Ketolactose Hydrolase (EC 3.2.1.23), encoded by stv:V470_03170 or bbp:BBPR_0482 or alus:STSP2_02529 or lrs:PX52LOC_03356.
Subsystem: lactose degradation II

- Selenide + O-Acetyl-L-serine <-> Selenocysteine + Acetate in the cytosol. O3-Acetyl-L-serine acetate-lyase (adding hydrogen sulfide) (EC 2.5.1.47), encoded by pfla:Pflav_073950 or gvg:HMPREF0421_21031.
- Oxidized glutathione + AMP + 2 H+ + Selenite <-> 2 GSH + Adenylylselenate in the cytosol. RXN-12721 (EC 1.8.4.9), no gene assigned.
Subsystem: superpathway of seleno-compound metabolism

- (4S,7R)-4-Isopropenyl-7-methyl-2-oxo-oxepanone + H2O -> (3S)-6-Hydroxy-3-isopropenyl-heptanoate + H+ in the cytosol. 4-isopropenyl-7-methyloxepan-2-one lactonohydrolase (EC 3.1.1.83), encoded by lmoi:VV02_08280.
Subsystem: Limonene and pinene degradation

- 2-Oxepanone + H2O -> 6-Hydroxyhexanoate + H+ in the cytosol. epsilon-Caprolactone lactonohydrolase (EC 3.1.1.-, 3.1.1.17), encoded by lmoi:VV02_08280.
Subsystem: Caprolactam degradation

- H2CO3 + H+ <-> H2O + CO2 in the cytosol. Carbonic acid hydro-lyase (EC 4.2.1.1), encoded by gvh:HMPREF9231_0030.
Subsystem: cyanate degradation

- L-Alanine <-> D-Alanine in the cytosol. ALAR (EC 5.1.1.1), encoded by gvg:HMPREF0421_20911 or coa:DR71_1499.
- ATP + 2 D-Alanine -> ADP + Phosphate + H+ + Ala-Ala in the cytosol. ALAALAr (EC 6.3.2.4), encoded by gva:HMPREF0424_1233.
Subsystem: D-Alanine metabolism

- Glu-tRNA(Gln) + H2O + ATP + L-Glutamine <-> Gln-tRNA(Gln) + ADP + Phosphate + L-Glutamate + H+ in the cytosol. Glu-Trna(Gln):L-Glutamine Amido-Ligase(Adp-Forming) (EC 6.3.5.7), encoded by gvg:HMPREF0421_20064 or nac:AQV86_03005 or gvg:HMPREF0421_20063 or gvg:HMPREF0421_20065.
- Asn-tRNA(Asn) + ADP + Phosphate + L-Glutamate + 2 H+ <-> Asp-tRNA(Asn) + H2O + ATP + L-Glutamine in the cytosol. Asp-tRNA(Asn):L-glutamine amido-ligase (ADP-forming) (EC 6.3.5.6), encoded by gvg:HMPREF0421_20064 or nac:AQV86_03005 or gvg:HMPREF0421_20063 or gvg:HMPREF0421_20065.
Subsystem: Aminoacyl-tRNA biosynthesis

- Butyryl-CoA + Acetyl-CoA <-> 3-Oxohexanoyl-CoA + CoA in the cytosol. Acetyl-Coa C-Acyltransferase, Putative / 3-Ketoacyl-Coa Thiolase, Putative (EC 2.3.1.16, 2.3.1.9), encoded by gva:HMPREF0424_0362.
Subsystem: Fatty acid elongation

- UDP-N-acetylglucosamine + Undecaprenylphosphate <-> Undecaprenyl diphospho N-acetyl-glucosamine + UMP in the cytosol. Udp-N-Acetyl-D-Glucosamine:Undecaprenyl-Phosphate N-Acetyl-D-Glucosamine Phosphotransferase (EC 2.7.8.33), encoded by gva:HMPREF0424_1083.
Subsystem: enterobacterial common antigen biosynthesis

- Carbamate + ATP <-> ADP + Carbamoylphosphate in the cytosol. ATP:carbamate phosphotransferase (EC 2.7.2.2), encoded by gvg:HMPREF0421_20757 or gvh:HMPREF9231_0806 or haxi:HAALTHF_04080n.
- N2 + 8 Reducedferredoxin + 16 H2O + 16 ATP <-> 8 Oxidizedferredoxin + H2 + 16 ADP + 16 Phosphate + 2 NH3 + 6 H+ in the cytosol. reduced ferredoxin:dinitrogen oxidoreductase (ATP-hydrolysing) (EC 1.18.6.1), encoded by ehl:EHLA_0587.
Subsystem: Nitrogen metabolism

- 4-Oxobutanoate + NADH + H+ <-> 4-Hydroxybutanoate + NAD in the cytosol. 4-Hydroxybutanoate:NAD+ oxidoreductase (EC 1.1.1.61, 1.2.1.16), encoded by gva:HMPREF0424_0561.
- Butanal + NAD + CoA <-> NADH + H+ + Butyryl-CoA in the cytosol. butanal dehydrogenase (EC 1.2.1.10, 1.2.1.57, 1.2.1.87), encoded by gvh:HMPREF9231_0240.
Subsystem: Butanoate metabolism

- Aminofructose 6-phosphate + ribose-5-phosphate <-> Iminoerythrose 4-phosphate + Sedoheptulose7-phosphate in the cytosol. 1-deoxy-1-imino-D-erythrose 4-phosphate synthase (EC 2.2.1.1), encoded by gva:HMPREF0424_0902 or apv:Apar_0129.
Subsystem: Biosynthesis of ansamycins

- Molybdopterin + ATP <-> 5'-O-{[({[(5aR,8R,9aR)-2-amino-4-oxo-6-sulfanyl-7-sulfido-3,5,5a,8,9a,10-hexahydro-4H-pyrano[3,2-g]pteridin-8-yl]methoxy}phosphinato)oxy]phosphinato}adenosine + PPi in the cytosol. ATP:molybdopterin adenylyltransferase (EC 2.7.7.75), encoded by bbay:A4V04_07180.
- Molybdate + 5'-O-{[({[(5aR,8R,9aR)-2-amino-4-oxo-6-sulfanyl-7-sulfido-3,5,5a,8,9a,10-hexahydro-4H-pyrano[3,2-g]pteridin-8-yl]methoxy}phosphinato)oxy]phosphinato}adenosine + H+ <-> Mo-molybdopterin + H2O + AMP in the cytosol. Adenylyl-Molybdopterin:Molybdate Molybdate Transferase (Amp-Forming) (EC 2.10.1.1), encoded by aai:AARI_04680 or lxl:KDY119_02433 or iva:Isova_2221.
Subsystem: molybdenum cofactor biosynthesis

- Serotonin + Acetyl-CoA -> N-Acetylserotonin + CoA + H+ in the cytosol. Acetyl-CoA:aralkylamine N-acetyltransferase (EC 2.3.1.87), encoded by dto:TOL2_C19160.
- Indole-3-acetamide + H2O -> Indoleacetate + NH3 in the cytosol. Indole Acetamide Hydrolase (EC 3.5.1.4), encoded by vei:Veis_0353 or lagg:B0E33_10030.
Subsystem: Tryptophan metabolism

- NADPH + FMN + H+ <-> NADP + FMNH2 in the cytosol. FMN reductase (EC 1.5.1.-, 1.5.1.29, 1.5.1.38), encoded by gvg:HMPREF0421_20229.
Subsystem: Butirosin and neomycin biosynthesis

- NH3 + Toxopyrimidine -> (4-amino-2-methylpyrimidin-5-yl)methanaminium + H2O + H+ in the cytosol. 4-amino-5-aminomethyl-2-methylpyrimidine aminohydrolase (EC 3.5.99.2), encoded by gvh:HMPREF9231_0569.
Subsystem: base-degraded thiamine salvage

- R-S-Cysteinylglycine + H2O <-> R-S-Alanine + Glycine in the cytosol. Cytosol Aminopeptidase (EC 3.4.11.1, 3.4.11.2, 3.4.11.23), encoded by gvh:HMPREF9231_0348.
- Cys-Gly + H2O <-> Glycine + L-Cysteine in the cytosol. L-cysteinylglycine dipeptidase (EC 3.4.11.1, 3.4.11.2, 3.4.11.23), encoded by gvh:HMPREF9231_0348.
Subsystem: Glutathione metabolism

- Inositol 1-phosphate + H2O -> L-Inositol + Phosphate in the cytosol. 1D-myo-Inositol 1-phosphate phosphohydrolase (EC 3.1.3.25), encoded by gva:HMPREF0424_0896.
- Inositol 4-phosphate + H2O -> Phosphate + L-Inositol in the cytosol. 1D-myo-Inositol 4-phosphate phosphohydrolase (EC 3.1.3.25), encoded by gva:HMPREF0424_0896.
Subsystem: Inositol phosphate metabolism

- Ribose <-> beta-D-Ribofuranose in the cytosol. D-Ribose Pyranase (EC 5.-.-.-, 5.4.99.-, 5.4.99.62), encoded by gvg:HMPREF0421_20201.
Subsystem: ribose phosphorylation

- 1-4-Dihydroxy-2-naphthoate + Phytyl diphosphate -> Demethylphylloquinone + CO2 + PPi + 2 H+ in the cytosol. rxn04673 (EC 2.5.1.-), encoded by gva:HMPREF0424_0615.
- L-Tyrosine + 2-Oxoglutarate <-> L-Glutamate + p-hydroxyphenylpyruvate in the cytosol. Tyrosine Transaminase (EC 2.6.1.1, 2.6.1.5, 2.6.1.57), encoded by gva:HMPREF0424_1220.
Subsystem: Ubiquinone and other terpenoid-quinone biosynthesis

- H2O + (R)-Prunasin <-> Mandelonitrile + ALPHA-D-GLUCOSE in the cytosol. (R)-Prunasin beta-D-glucohydrolase (EC 3.2.1.118), encoded by now:GBF35_11770.
- (R)-Prunasin + ALPHA-D-GLUCOSE <-> (R)-Amygdalin + H2O in the cytosol. amygdalin beta-glucosidase (EC 3.2.1.117), encoded by now:GBF35_11770.
Subsystem: Cyanoamino acid metabolism

- beta-D-Glucosyl-2-coumarinate + H2O <-> 2-Coumarinate + beta-D-Glucose in the cytosol. Beta-D-Glucosyl-2-Coumarinate Glucohydrolase (EC 3.2.1.21), encoded by now:GBF35_11770.
Subsystem: Phenylpropanoid biosynthesis

- L-Ascorbate + Protein N-pros-phosphohistidine <-> L-Ascorbate 6-phosphate + Protein histidine in the cytosol. rxn07486 (EC 2.7.1.69), encoded by gva:HMPREF0424_0633.
Subsystem: Ascorbate and aldarate metabolism

- L-Glutamine + Chorismate <-> 2-amino-2-deoxyisochorismic acid + L-Glutamate in the cytosol. (2S)-2-Amino-4-Deoxychorismate:L-Glutamate Aminotransferase (EC 2.6.1.86), encoded by mste:MSTE_00260.
Subsystem: phenazine-1-carboxylate biosynthesis

- Estrone 3-sulfate + H2O -> Estrone + Sulfate + H+ in the cytosol. Estrone 3-sulfate sulfohydrolase (EC 3.1.6.1, 3.1.6.2), encoded by vir:X953_15095.
Subsystem: Steroid hormone biosynthesis

- Acrylamide + H2O -> Acrylate + NH3 in the cytosol. Acrylamidase (EC 3.5.1.4), encoded by vei:Veis_0353 or lagg:B0E33_10030.
Subsystem: Styrene degradation

- H2O + Acetyl-CoA + Acetoacetyl-CoA -> HMG-CoA + CoA + H+ in the cytosol. Hydroxymethylglutaryl Coa Synthase, Mitochondrial (EC 2.3.3.10, 4.1.3.5), encoded by gva:HMPREF0424_0359.
Subsystem: Synthesis and degradation of ketone bodies

- Chloroacetic acid + H2O <-> Cl- + H+ + Glycolate in the cytosol. Chloroacetic acid halidohydrolase (EC 3.8.1.2, 3.8.1.3), encoded by gva:HMPREF0424_0848.
Subsystem: Chlorocyclohexane and chlorobenzene degradation

- BIOT + ATP -> Biotinyl-5-AMP + PPi in the cytosol. Biotin:CoA ligase (AMP-forming) (EC 6.2.1.11, 6.3.4.10, 6.3.4.11), encoded by wci:WS105_0555 or gva:HMPREF0424_1201.
- Apo-[carboxylase] + Biotinyl-5-AMP <-> AMP + 2 H+ + Holo-[carboxylase] in the cytosol. Biotinyl-5'-AMP:apo-[carboxylase] ligase (AMP-forming) (EC 6.3.4.10, 6.3.4.11, 6.3.4.15), encoded by wci:WS105_0555 or gva:HMPREF0424_1201.
Subsystem: Biotin metabolism

- UTP + Glucose-1-phosphate <-> PPi + UDP-glucose in the cytosol. GALU (EC 2.7.7.9), encoded by gvh:HMPREF9231_0746.
Subsystem: Pentose and glucuronate interconversions

- NADH-P-OR-NOP + O2 + 3 H+ + Anthranilate <-> Catechol + NAD(P)+ + CO2 + NH3 in the cytosol. Anthranilate Hydroxylase (EC 1.14.12.1), no gene assigned.
Subsystem: indole-3-acetate degradation

- 3 FADH2 + 4,4'-Diaponeurosporene -> Dehydrosqualene + 3 FAD in the cytosol. 4,4'-Diapophytoene:Fad Oxidoreductase (EC 1.3.8.o), no gene assigned.
- Dehydrosqualene -> 4,4'-Diaponeurosporene + 6 H+ in the cytosol. 4,4'-Diapophytoene:Fad Oxidoreductase (EC 1.3.8.2), no gene assigned.
Subsystem: Carotenoid biosynthesis

- 2 Reduced-ferredoxins + 3 H+ + H2S + L-Aspartate4-semialdehyde <-> 2 Oxidized-ferredoxins + H2O + Homocysteine in the cytosol. rxn41427_c (EC 2.8.1.m), no gene assigned.
Subsystem: L-methionine biosynthesis IV (archaea)

- 2 Farnesyldiphosphate + NADH-P-OR-NOP <-> Supraene + 2 PPi + H+ + NAD(P)+ in the cytosol. squalene synthase (EC 2.5.1.21), no gene assigned.
Subsystem: superpathway of ergosterol biosynthesis I

- Glycerol-3-phosphate + strcoa <-> 1-octadecanoyl-sn-glycerol 3-phosphate + CoA in the cytosol. Rxnqt-4383.M (EC 2.3.1.15), no gene assigned.
Subsystem: superpathway of phospholipid biosynthesis I (bacteria)

- ATP + fructoselysine <-> Fructoselysine 6-phosphate + ADP + H+ in the cytosol. rxn11510 (EC 2.7.1.-, 2.7.1.218), no gene assigned.
Subsystem: fructoselysine and psicoselysine degradation

- Hypotaurine + Pyruvate <-> 2-sulfinoacetaldehyde + L-Alanine in the cytosol. rxn42436_c (EC 2.6.1.77), no gene assigned.
- 2-sulfinoacetaldehyde + H2O <-> Acetaldehyde + Sulfite in the cytosol. rxn44232_c, no gene assigned.
Subsystem: hypotaurine degradation

- 3 H2O + Cellotetraose <-> 4 D-Glucose in the cytosol. rxn46555_c, no gene assigned.
Subsystem: cellulose degradation I (cellulosome)

- H2O + Canavanine <-> H+ + Urea + Canaline in the cytosol. RXN-34 (EC 3.5.3.1), no gene assigned.
- Canaline + NADPH + 2 H+ -> NADP + NH3 + L-Homoserine in the cytosol. RXN-35 (EC 1.6.6.-), no gene assigned.
Subsystem: canavanine degradation

- Nitrite + 4 H+ + 3 NADH-P-OR-NOP <-> 2 H2O + NH3 + 3 NAD(P)+ in the cytosol. Nitrite reductase (NAD(P)H) (EC 1.7.1.4), no gene assigned.
Subsystem: nitrate reduction V (assimilatory)

- 2 N5-formyl-N5-hydroxy-L-ornithine + 11 ATP + L-Glutamate + L-Lysine + L-Arginine + 2 L-Serine + L-Tyrosine + 2 L-Threonine + L-2,4-Diaminobutyrate <-> ferribactin + H2O + 11 PPi + 11 AMP + 22 H+ in the cytosol. rxn42091_c, no gene assigned.
- 2 N5-formyl-N5-hydroxy-L-ornithine + L-Glutamate + L-Lysine + L-Arginine + 2 L-Serine + L-Tyrosine + 2 L-Threonine + L-2,4-Diaminobutyrate <-> ferribactin + 12 H2O in the cytosol. RXN-11126, no gene assigned.
Subsystem: pyoverdine I biosynthesis

- Undecaprenyl diphospho N-acetyl-glucosamine + UDP-N-acetyl-D-mannosamine <-> N-Acetyl-beta-D-mannosaminyl-1,4-N-acetyl-D- glucosaminyldiphosphoundecaprenol + UDP in the cytosol. Udp-N-Acetyl-D-Mannosamine:N-Acetyl-Beta-D-Glucosaminyldiphosphoundecaprenol Beta-1,4-N-Acetylmannosaminyltransferase (EC 2.4.1.187), no gene assigned.
Subsystem: poly(ribitol phosphate) wall teichoic acid biosynthesis I (B. subtilis)

- 16 H2O + 16 ATP + N2 + 8 Reduced-ferredoxins <-> 16 ADP + 16 Phosphate + 2 NH3 + 6 H+ + H2 + 8 Oxidized-ferredoxins in the cytosol. NITROGENASE-RXN (EC 1.18.6.1), no gene assigned.
Subsystem: nitrogen fixation I (ferredoxin)

- NAD + 2 H2 + 2 Oxidized-ferredoxins <-> NADH + 3 H+ + 2 Reduced-ferredoxins in the cytosol. bifurcating [FeFe] hydrogenase (EC 1.12.1.4), no gene assigned.
Subsystem: hydrogen production I

- 2 Fe2+ [extracellular] <-> 2 Fe2+ [cytosol]. RXN-9458.ce, no gene assigned.
Subsystem: iron reduction and absorption